Lactobacillus algidus DSM 15638 (Tjmoutinho/Lactobacillus): Amino sugar and nucleotide sugar metabolism
Organism: Dellaglioa algida
14 reactions and 15 genes.
The model file names no subsystems; reactions are grouped by the subsystem or pathway that their identifiers have in BiGG, VMH, KEGG or MetaCyc, so a group may be only a fragment of its pathway.

1. CDP-3,6-dideoxy-D-glucose 2-epimerase, EC 5.1.3.10
   CDPparatose <-> CDPtyvelose  (cytosol)
   Genes: 1423719_._4_._peg_._1371

2. N-Acetyl-D-glucosamine 1-phosphate 1,6-phosphomutase, EC 5.4.2.3
   N-Acetyl-D-glucosamine 6-phosphate <-> N-Acetyl-D-glucosamine1-phosphate  (cytosol)
   Genes: 1423719_._4_._peg_._418

3. UTP:N-acetyl-alpha-D-glucosamine-1-phosphate uridylyltransferase, EC 2.7.7.23
   UTP + N-Acetyl-D-glucosamine1-phosphate <-> PPi + UDP-N-acetylglucosamine  (cytosol)
   Genes: 1423719_._4_._peg_._466 and 1423719_._4_._peg_._466

4. UDP-N-acetyl-D-glucosamine 2-epimerase, EC 3.2.1.183, 5.1.3.14
   H2O + UDP-N-acetylglucosamine -> UDP + N-Acetyl-D-mannosamine  (cytosol)
   Genes: 1423719_._4_._peg_._1371

5. UDP-N-acetyl-D-glucosamine 4-epimerase, EC 5.1.3.2, 5.1.3.7
   UDP-N-acetylglucosamine <-> UDP-N-acetyl-D-galactosamine  (cytosol)
   Genes: 1423719_._4_._peg_._1228 or 1423719_._4_._peg_._1352 or 1423719_._4_._peg_._1355

6. UDP-N-acetyl-D-glucosamine 2-epimerase, EC 5.1.3.14
   UDP-N-acetylglucosamine <-> UDP-N-acetyl-D-mannosamine  (cytosol)
   Genes: 1423719_._4_._peg_._1371

7. Phosphoenolpyruvate:UDP-N-acetyl-D-glucosamine 1-carboxyvinyl-transferase, EC 2.5.1.7
   UDP-N-acetylglucosamine + Phosphoenolpyruvate <-> Phosphate + UDP-N-acetylglucosamine enolpyruvate  (cytosol)
   Genes: 1423719_._4_._peg_._1304 or 1423719_._4_._peg_._748

8. UDP-N-acetylmuramate:NADP+ oxidoreductase, EC 1.1.1.158, 1.3.1.98
   NADP + UDP-MurNAc <-> NADPH + H+ + UDP-N-acetylglucosamine enolpyruvate  (cytosol)
   Genes: 1423719_._4_._peg_._673

9. N-Acetyl-D-glucosamine-6-phosphate amidohydrolase, EC 3.5.1.25
   H2O + N-Acetyl-D-glucosamine 6-phosphate <-> Acetate + D-Glucosamine phosphate  (cytosol)
   Genes: 1423719_._4_._peg_._1163

10. D-glucosamine-6-phosphate aminohydrolase (ketol isomerizing), EC 3.5.99.6
   H2O + D-Glucosamine phosphate -> NH3 + D-fructose-6-phosphate  (cytosol)
   Genes: 1423719_._4_._peg_._680

11. D-Glucosamine 1-phosphate 1,6-phosphomutase, EC 5.4.2.10
   D-Glucosamine1-phosphate <-> D-Glucosamine phosphate  (cytosol)
   Genes: 1423719_._4_._peg_._623 or 1423719_._4_._peg_._678

12. N-Acetyl-D-glucosamine 6-phosphate 2-epimerase, EC 5.1.3.9
   N-Acetyl-D-glucosamine 6-phosphate <-> N-Acetylmannosamine 6-phosphate  (cytosol)
   Genes: 1423719_._4_._peg_._335

13. Acetyl-CoA:D-glucosamine-1-phosphate N-acetyltransferase, EC 2.3.1.157
   Acetyl-CoA + D-Glucosamine1-phosphate -> CoA + H+ + N-Acetyl-D-glucosamine1-phosphate  (cytosol)
   Genes: 1423719_._4_._peg_._466 and 1423719_._4_._peg_._466

14. ATP:D-galacturonate 1-phosphotransferase, EC 2.7.1.44
   ATP + D-Galacturonate <-> ADP + H+ + D-Galacturonate 1-phosphate  (cytosol)
   Genes: 1423719_._4_._peg_._1370